ModelinRefCondition_4ppcys (SystemsBioinformatics/cbmpy): Oxidative Phosphorylation
Organism: an organism or community that the file does not name
16 reactions.
The model file names no subsystems; reactions are grouped by the subsystem or pathway that their identifiers have in BiGG, VMH, KEGG or MetaCyc, so a group may be only a fragment of its pathway.

- 3 ADP [cytosol] + 3 Phosphate [cytosol] + 14 H+ [periplasm] => 3 ATP [cytosol] + 11 H+ [cytosol] + 3 H2O [cytosol]. ATP synthase (four protons for one ATP) (periplasm) (EC 3.6.3.14), no gene assigned.
- 4 H+ [cytosol] + NADPH [cytosol] + Plastoquinone [thylakoid lumen] => NADP+ [cytosol] + 3 H+ [thylakoid lumen] + Plastoquinol [thylakoid lumen]. NAD(P)H dehydrogenase (plastoquinone-8 & 3 protons) (tilacoide), no gene assigned.
- NAD+ + NADPH => NADH + NADP+ in the cytosol. NAD transhydrogenase (EC 1.6.1.1, 1.6.1.2, 1.6.1.3), no gene assigned.
- H+ + NADPH + Oxidized thioredoxin => NADP+ + Reduced thioredoxin in the cytosol. thioredoxin reductase (NADPH) (EC 1.6.4.5, 1.8.1.9), no gene assigned.
- 4 H+ [cytosol] + NADH [cytosol] + Plastoquinone [thylakoid lumen] => NAD+ [cytosol] + 3 H+ [thylakoid lumen] + Plastoquinol [thylakoid lumen]. NAD(P)H dehydrogenase (plastoquinone-8 & 3 protons) (tilacoide), no gene assigned.
- Ubiquinone-8 [cytosol] + FADH2 [extracellular space] <=> Ubiquinol-8 [cytosol] + FAD [cytosol]. Succinate dehyrdogenase, no gene assigned.
- 3 ADP [cytosol] + 3 Phosphate [cytosol] + 14 H+ [thylakoid lumen] => 3 ATP [cytosol] + 11 H+ [cytosol] + 3 H2O [cytosol]. ATP synthetase(u), no gene assigned.
- H+ [cytosol] + NADH [cytosol] + Plastoquinone [thylakoid lumen] => NAD+ [cytosol] + Plastoquinol [thylakoid lumen]. NADH dehydrogenase 2 (plastoquinone-8) (tilacoide), no gene assigned.
- H+ + NADH + Ubiquinone-8 => NAD+ + Ubiquinol-8 in the cytosol. NADH dehydrogenase (ubiquinone-8 ), no gene assigned.
- 4 H+ [cytosol] + NADPH [cytosol] + Plastoquinone [periplasm] => NADP+ [cytosol] + 3 H+ [periplasm] + Plastoquinol [periplasm]. NAD(P)H dehydrogenase (plastoquinone-8 & 3 protons) (periplasm), no gene assigned.
- 2 H+ [cytosol] + Plastoquinol [periplasm] + 2 Ferricytochrome c6 [periplasm] => 4 H+ [periplasm] + Plastoquinone [periplasm] + 2 Ferrocytochrome c6 [periplasm]. cytochrome b6/f complex periplasm, no gene assigned.
- 4 H+ [cytosol] + 2 Ferrocytochrome c6 [periplasm] + 0.5 O2 [periplasm] => 2 H+ [periplasm] + 2 Ferricytochrome c6 [periplasm] + H2O [periplasm]. cytochrome c oxidase, synechocystis (2 protons), no gene assigned.
- 4 H+ [cytosol] + NADH [cytosol] + Plastoquinone [periplasm] => NAD+ [cytosol] + 3 H+ [periplasm] + Plastoquinol [periplasm]. NAD(P)H dehydrogenase (plastoquinone-8 & 3 protons) (periplasm), no gene assigned.
- Plastoquinol + 0.5 O2 => Plastoquinone + H2O in the periplasm. cytochrome oxidase bd (plastocianine-8_ 2 protons) (periplasm), no gene assigned.
- 2 H+ [cytosol] + 2 Plastocyanin(Cu2+) [periplasm] + Plastoquinol [periplasm] => 4 H+ [periplasm] + 2 Plastocyanin(Cu+) [periplasm] + Plastoquinone [periplasm]. cytochrome b6/f complex periplasm, no gene assigned.
- 4 H+ [cytosol] + 2 Plastocyanin(Cu+) [periplasm] + 0.5 O2 [periplasm] => 2 H+ [periplasm] + 2 Plastocyanin(Cu2+) [periplasm] + H2O [periplasm]. cytochrome c oxidase, synechocystis (2 protons periplasm), no gene assigned.